One subsystem of bin78.mdl (vicru93/Community-scale-metabolic-modelling-in-AD), a genome-scale metabolic model of an organism or community that the file does not name: 6 reactions and 6 genes.
The model file names no subsystems; reactions are grouped by the subsystem or pathway that their identifiers have in BiGG, VMH, KEGG or MetaCyc, so a group may be only a fragment of its pathway.

reaction | equation | compartment | EC | gene rule | PMID
Glycolate oxidase | Glycolate + Ubiquinone-8 -> Glyoxalate + Ubiquinol-8 | cytosol | - | bin78.fa_assembly.RAST.CDS.1031 and bin78.fa_assembly.RAST.CDS.1554 | -
Glycolate oxidase | Glycolate + Menaquinone 8 -> Glyoxalate + Menaquinol 8 | cytosol | - | bin78.fa_assembly.RAST.CDS.1031 and bin78.fa_assembly.RAST.CDS.1554 | -
Maltodextrin phosphorylase (maltohexaose) | Phosphate + Maltohexaose <-> Glucose-1-phosphate + Maltopentaose | cytosol | - | bin78.fa_assembly.RAST.CDS.1390_mRNA and bin78.fa_assembly.RAST.CDS.1390 | -
Maltodextrin phosphorylase (maltopentaose) | Phosphate + Maltopentaose <-> Glucose-1-phosphate + Maltotetraose | cytosol | - | bin78.fa_assembly.RAST.CDS.1390_mRNA and bin78.fa_assembly.RAST.CDS.1390 | -
Glycolate oxidase | Glycolate + 2-Demethylmenaquinone 8 -> Glyoxalate + 2-Demethylmenaquinol 8 | cytosol | - | bin78.fa_assembly.RAST.CDS.1031 and bin78.fa_assembly.RAST.CDS.1554 | -
Amylomaltase (maltohexaose) | Maltose + Maltohexaose <-> D-Glucose + Maltoheptaose | cytosol | 2.4.1.25 | bin78.fa_assembly.RAST.CDS.1033 and bin78.fa_assembly.RAST.CDS.1033_mRNA | -

Subsystem: Alternate Carbon Metabolism